Microbial metabolism in diverse environments - Streptomyces phaeoluteigriseus (part 2 of 3)
KEGG pathway sphw01120
Organism: Streptomyces phaeoluteigriseus (Prokaryotes > Bacteria > Actinomycetota > Streptomyces)
Genes are placed on KEGG's reference pathway by orthology. The organism may not use every step.

## Further reactions
  2-Hydroxymuconate <=> gamma-Oxalocrotonate (R03966, EC 5.3.2.6). Catalysed by 4-oxalocrotonate tautomerase: NFX46_21390.
  2-Hydroxy-5-methyl-cis,cis-muconate <=> 2-Oxo-5-methyl-cis-muconate (R05389, EC 5.3.2.6). Catalysed by 4-oxalocrotonate tautomerase: NFX46_21390.
  Crotonoyl-CoA <=> (2S)-Ethylmalonyl-CoA. (2S)-Ethylmalonyl-CoA + NADP+ <=> Crotonoyl-CoA + CO2 + NADPH + H+ (R09291, EC 1.3.1.85). Catalysed by crotonyl-CoA carboxylase/reductase: ccrA (NFX46_22155).
  (2S)-Ethylmalonyl-CoA <=> (2R)-Ethylmalonyl-CoA (R09979, EC 5.1.99.1). Catalysed by methylmalonyl-CoA/ethylmalonyl-CoA epimerase: mce.
  (2R)-Ethylmalonyl-CoA <=> (2S)-Methylsuccinyl-CoA (R09292, EC 5.4.99.63). Catalysed by ethylmalonyl-CoA mutase: NFX46_11070.
  Oxaloacetate + Acetyl-CoA <=> Citrate. Citrate + CoA <=> Acetyl-CoA + H2O + Oxaloacetate (R00351, EC 2.3.3.1). Catalysed by citrate synthase: NFX46_09010, NFX46_09015, NFX46_34615, NFX46_37545.
  Isocitrate <=> Oxalosuccinate. Isocitrate + NADP+ <=> Oxalosuccinate + NADPH + H+ (R01899, EC 1.1.1.42). Catalysed by isocitrate dehydrogenase: NFX46_13260.
  Oxalosuccinate <=> 2-Oxoglutarate. Oxalosuccinate <=> 2-Oxoglutarate + CO2 (R00268, EC 1.1.1.42). Catalysed by isocitrate dehydrogenase: NFX46_13260.
  2-Oxoglutarate <=> L-Glutamate. L-Glutamate + NADP+ + H2O <=> 2-Oxoglutarate + Ammonia + NADPH + H+ (R00248, EC 1.4.1.13, 1.4.1.3). Catalysed by glutamate dehydrogenase (NAD(P)+): NFX46_12755; glutamate synthase (NADPH) large chain: gltB (NFX46_30915); glutamate synthase (NADPH) small chain: NFX46_30580, NFX46_30910.
  Glycine <=> L-Serine. 5,10-Methylenetetrahydrofolate + Glycine + H2O <=> Tetrahydrofolate + L-Serine (R00945, EC 2.1.2.1). Catalysed by glycine hydroxymethyltransferase: NFX46_04445, NFX46_06695, NFX46_07235.
  D-Glycerate <=> 2-Phospho-D-glycerate. D-Glycerate + ATP <=> 2-Phospho-D-glycerate + ADP (R08572, EC 2.7.1.165). Catalysed by glycerate 2-kinase: NFX46_11040.
  2-Phospho-D-glycerate <=> Phosphoenolpyruvate. 2-Phospho-D-glycerate <=> Phosphoenolpyruvate + H2O (R00658, EC 4.2.1.11). Catalysed by enolase 1/2/3: eno (NFX46_36340).
  trans-Cinnamate <=> cis-3-(3-Carboxyethenyl)-3,5-cyclohexadiene-1,2-diol. trans-Cinnamate + Oxygen + NADH + H+ <=> cis-3-(3-Carboxyethenyl)-3,5-cyclohexadiene-1,2-diol + NAD+ (R06783, EC 1.14.12.19). Catalysed by 3-phenylpropionate/trans-cinnamate dioxygenase ferredoxin reductase component: NFX46_31325, NFX46_33205; 3-phenylpropionate/trans-cinnamate dioxygenase ferredoxin component: NFX46_27480, NFX46_30260.
  trans-3-Hydroxycinnamate <=> trans-2,3-Dihydroxycinnamate. trans-3-Hydroxycinnamate + Oxygen + NADH + H+ <=> trans-2,3-Dihydroxycinnamate + H2O + NAD+ (R06787, EC 1.14.13.127). Catalysed by 3-(3-hydroxy-phenyl)propionate hydroxylase: NFX46_08715, NFX46_23110.
  Acetate <=> Acetyl-CoA. ATP + Acetate + CoA <=> AMP + Diphosphate + Acetyl-CoA (R00235, EC 6.2.1.1). Catalysed by acetyl-CoA synthetase: acs (NFX46_01805), NFX46_10505.
  10-Formyltetrahydrofolate <=> 5,10-Methenyltetrahydrofolate. 5,10-Methenyltetrahydrofolate + H2O <=> 10-Formyltetrahydrofolate + H+ (R01655, EC 3.5.4.9). Catalysed by methylenetetrahydrofolate dehydrogenase (NADP+) / methenyltetrahydrofolate cyclohydrolase: NFX46_04385, NFX46_14525.
  5,10-Methenyltetrahydrofolate <=> 5,10-Methylenetetrahydrofolate. 5,10-Methylenetetrahydrofolate + NADP+ <=> 5,10-Methenyltetrahydrofolate + NADPH (R01220, EC 1.5.1.5). Catalysed by methylenetetrahydrofolate dehydrogenase (NADP+) / methenyltetrahydrofolate cyclohydrolase: NFX46_04385, NFX46_14525.
  5,10-Methylenetetrahydrofolate <=> 5-Methyltetrahydrofolate. 5-Methyltetrahydrofolate + NAD+ <=> 5,10-Methylenetetrahydrofolate + NADH + H+ (R07168, EC 1.5.1.54). Catalysed by methylenetetrahydrofolate reductase (NADH): metF (NFX46_31310).
  L-Lysine <=> Cadaverine. L-Lysine <=> Cadaverine + CO2 (R00462, EC 4.1.1.18). Catalysed by lysine decarboxylase: desA (NFX46_34855).
  (2R)-3-Sulfolactate <=> 3-Sulfopyruvate. (2R)-3-Sulfolactate + NAD+ <=> 3-Sulfopyruvate + NADH + H+ (R07136, EC 1.1.1.37). Catalysed by malate dehydrogenase: NFX46_04400.
  D-Galactonate <=> 2-Dehydro-3-deoxy-D-galactonate. D-Galactonate <=> 2-Dehydro-3-deoxy-D-galactonate + H2O (R03033, EC 4.2.1.6). Catalysed by galactonate dehydratase: NFX46_32835.
  5-Carboxymethyl-2-hydroxymuconate <=> 5-Carboxy-2-oxohept-3-enedioate (R04379, EC 5.3.3.10). Catalysed by 5-carboxymethyl-2-hydroxymuconate isomerase: NFX46_31885.
  3-Oxopropanoate <=> Acetyl-CoA. 3-Oxopropanoate + CoA + NAD+ <=> Acetyl-CoA + CO2 + NADH + H+ (R00705, EC 1.2.1.18, 1.2.1.27). Catalysed by malonate-semialdehyde dehydrogenase (acetylating) / methylmalonate-semialdehyde dehydrogenase: mmsA (NFX46_34550).
  3-Oxopropanoate <=> Acetyl-CoA. 3-Oxopropanoate + CoA + NADP+ <=> Acetyl-CoA + CO2 + NADPH + H+ (R00706, EC 1.2.1.18). Catalysed by malonate-semialdehyde dehydrogenase (acetylating) / methylmalonate-semialdehyde dehydrogenase: mmsA.
  D-Fructose 6-phosphate <=> D-Fructose 1,6-bisphosphate. ATP + D-Fructose 6-phosphate <=> ADP + D-Fructose 1,6-bisphosphate (R00756, EC 2.7.1.11). Catalysed by ATP-dependent phosphofructokinase / diphosphate-dependent phosphofructokinase: NFX46_06970, NFX46_26365, NFX46_31390.
  2-Oxo-2,3-dihydrofuran-5-acetate <=> 3-Oxoadipate. 2-Oxo-2,3-dihydrofuran-5-acetate + H2O <=> 3-Oxoadipate (R02991, EC 3.1.1.24). Catalysed by 3-oxoadipate enol-lactonase: NFX46_24040; 3-oxoadipate enol-lactonase / 4-carboxymuconolactone decarboxylase: pcaC (NFX46_10855), pcaD (NFX46_12340).
  Thiosulfate <=> Tetrathionate. 2 Thiosulfate + Decylubiquinone <=> Tetrathionate + Decylubiquinol (R07177, EC 1.8.5.2). Catalysed by thiosulfate dehydrogenase (quinone) large subunit: NFX46_04235, NFX46_22985, NFX46_37345.
  Acetaldehyde <=> Acetate. Acetaldehyde + NAD+ + H2O <=> Acetate + NADH + H+ (R00710, EC 1.2.1.3). Catalysed by aldehyde dehydrogenase (NAD+): NFX46_02315, NFX46_04805, NFX46_23935, NFX46_29095, NFX46_32410.
  Acetate <=> Acetyl-CoA. ATP + Acetate + CoA <=> ADP + Acetyl-CoA + Orthophosphate (R00229, EC 6.2.1.13). Catalysed by acetate---CoA ligase (ADP-forming): NFX46_37365.
  Acetaldehyde <=> Acetate. Acetaldehyde + NADP+ + H2O <=> Acetate + NADPH + H+ (R00711, EC 1.2.1.-). Catalysed by aldehyde dehydrogenase: NFX46_25830.
  Glycolate <=> Glyoxylate. Glycolate + Oxygen <=> Glyoxylate + Hydrogen peroxide (R00475, EC 1.1.3.15). Catalysed by glycolate dehydrogenase FAD-linked subunit: NFX46_35465.
  Glycolate <=> Glyoxylate. Glycolate + Acceptor <=> Glyoxylate + Reduced acceptor (R00476, EC 1.1.99.14). Catalysed by glycolate dehydrogenase FAD-linked subunit: NFX46_35465.
  Fumarate + Acetoacetate <=> 4-Fumarylacetoacetate. Acetoacetate + Fumarate <=> 4-Fumarylacetoacetate + H2O (R01364, EC 3.7.1.2). Catalysed by fumarylacetoacetase: fahA (NFX46_03270).
  (S)-Malate <=> Glyoxylate. (S)-Malate + CoA <=> Acetyl-CoA + H2O + Glyoxylate (R00472, EC 2.3.3.9). Catalysed by malate synthase: aceB (NFX46_10640).
  Pyruvate <=> Phosphoenolpyruvate. ATP + Pyruvate <=> ADP + Phosphoenolpyruvate (R00200, EC 2.7.1.40). Catalysed by pyruvate kinase: pyk (NFX46_06955), pyk (NFX46_30810).
  Phosphoenolpyruvate <=> Enolpyruvoyl-2-diphospho-5'-guanosine. Phosphoenolpyruvate + GTP <=> Enolpyruvoyl-2-diphospho-5'-guanosine + Diphosphate (R12646, EC 2.7.7.105). Catalysed by 2-phospho-L-lactate/phosphoenolpyruvate guanylyltransferase: cofC.
  Enolpyruvoyl-2-diphospho-5'-guanosine + 7,8-Didemethyl-8-hydroxy-5-deazariboflavin <=> Dehydro coenzyme F420-0. Enolpyruvoyl-2-diphospho-5'-guanosine + 7,8-Didemethyl-8-hydroxy-5-deazariboflavin <=> GMP + Dehydro coenzyme F420-0 (R12648, EC 2.7.8.28). Catalysed by LPPG:FO 2-phospho-L-lactate transferase: cofD.
  Dehydro coenzyme F420-0 <=> Coenzyme F420-0. Coenzyme F420-0 + FMN <=> Dehydro coenzyme F420-0 + Reduced FMN (R12720, EC 1.3.8.17). Catalysed by dehydro coenzyme F420 reductase / coenzyme F420-0:L-glutamate ligase / coenzyme F420-1:gamma-L-glutamate ligase: NFX46_36015.
  Pyruvate <=> Acetyl-CoA. Pyruvate + CoA + NAD+ <=> Acetyl-CoA + CO2 + NADH + H+ (R00209, EC 1.2.1.104). Catalysed by pyruvate dehydrogenase E1 component: aceE (NFX46_31695), aceE (NFX46_32660); dihydrolipoyl dehydrogenase: lpdA (NFX46_10990), lpdA (NFX46_31680); pyruvate dehydrogenase E2 component (dihydrolipoyllysine-residue acetyltransferase): sucB (NFX46_31685).
  Succinate semialdehyde <=> Succinate. Succinate semialdehyde + NAD+ + H2O <=> Succinate + NADH + H+ (R00713, EC 1.2.1.16). Catalysed by succinate-semialdehyde dehydrogenase / glutarate-semialdehyde dehydrogenase: NFX46_04190, NFX46_13065, NFX46_26330.
  Succinate semialdehyde <=> Succinate. Succinate semialdehyde + NADP+ + H2O <=> Succinate + NADPH + H+ (R00714, EC 1.2.1.16, 1.2.1.79). Catalysed by succinate-semialdehyde dehydrogenase / glutarate-semialdehyde dehydrogenase: NFX46_04190, NFX46_13065, NFX46_26330.
  (S)-3-Hydroxybutanoyl-CoA <=> Acetoacetyl-CoA. (S)-3-Hydroxybutanoyl-CoA + NADP+ <=> Acetoacetyl-CoA + NADPH + H+ (R01976, EC 1.1.1.157). Catalysed by 3-hydroxybutyryl-CoA dehydrogenase: NFX46_00235, NFX46_11085, NFX46_28470.
  Oxaloacetate <=> Phosphoenolpyruvate. GTP + Oxaloacetate <=> GDP + Phosphoenolpyruvate + CO2 (R00431, EC 4.1.1.32). Catalysed by phosphoenolpyruvate carboxykinase (GTP): NFX46_05080.
  Oxaloacetate <=> Phosphoenolpyruvate. ITP + Oxaloacetate <=> IDP + Phosphoenolpyruvate + CO2 (R00726, EC 4.1.1.32). Catalysed by phosphoenolpyruvate carboxykinase (GTP): NFX46_05080.
  Adipate semialdehyde <=> Adipate. Adipate semialdehyde + NADP+ + H2O <=> Adipate + NADPH + H+ (R05099, EC 1.2.1.4). Catalysed by NADP-dependent aldehyde dehydrogenase: NFX46_30000.
  L-Glutamate <=> L-Glutamine. 2 L-Glutamate + NADP+ <=> L-Glutamine + 2-Oxoglutarate + NADPH + H+ (R00114, EC 1.4.1.13). Catalysed by glutamate synthase (NADPH) large chain: gltB; glutamate synthase (NADPH) small chain: NFX46_30580, NFX46_30910.
  L-Glutamate <=> 2-Oxoglutarate. L-Glutamate + NAD+ + H2O <=> 2-Oxoglutarate + Ammonia + NADH + H+ (R00243, EC 1.4.1.2, 1.4.1.3). Catalysed by glutamate dehydrogenase (NAD(P)+): NFX46_12755; glutamate dehydrogenase: NFX46_35820.
  2-Oxoglutarate <=> Succinyl-CoA. 2-Oxoglutarate + CoA + NAD+ <=> Succinyl-CoA + CO2 + NADH + H+ (R08549, EC 1.2.1.105). Catalysed by dihydrolipoyl dehydrogenase: lpdA; multifunctional 2-oxoglutarate metabolism enzyme: NFX46_06340.
  L-Glutamate <=> 4-Aminobutanoate. L-Glutamate <=> 4-Aminobutanoate + CO2 (R00261, EC 4.1.1.15). Catalysed by glutamate decarboxylase: NFX46_02335.
  4-Aminobutanoate <=> Succinate semialdehyde. 4-Aminobutanoate + 2-Oxoglutarate <=> Succinate semialdehyde + L-Glutamate (R01648, EC 2.6.1.19). Catalysed by 4-aminobutyrate aminotransferase: NFX46_10915; 4-aminobutyrate aminotransferase / (S)-3-amino-2-methylpropionate transaminase / 5-aminovalerate transaminase: gabT.
  L-Glutamate <=> L-Glutamyl-tRNA(Glu). tRNA(Glu) + L-Glutamate + ATP <=> L-Glutamyl-tRNA(Glu) + Diphosphate + AMP (R05578, EC 6.1.1.17). Catalysed by glutamyl-tRNA synthetase: gltX (NFX46_07640).
  L-Glutamyl-tRNA(Glu) <=> (S)-4-Amino-5-oxopentanoate. L-Glutamyl-tRNA(Glu) + NADPH + H+ <=> (S)-4-Amino-5-oxopentanoate + tRNA(Glu) + NADP+ (R04109, EC 1.2.1.70). Catalysed by glutamyl-tRNA reductase: NFX46_02775.
  (S)-4-Amino-5-oxopentanoate <=> 5-Aminolevulinate. 5-Aminolevulinate <=> (S)-4-Amino-5-oxopentanoate (R02272, EC 5.4.3.8). Catalysed by glutamate-1-semialdehyde 2,1-aminomutase: hemL (NFX46_02955).
  5-Aminolevulinate <=> Porphobilinogen. 2 5-Aminolevulinate <=> Porphobilinogen + 2 H2O (R00036, EC 4.2.1.24). Catalysed by porphobilinogen synthase: hemB (NFX46_02790).
  Porphobilinogen <=> Hydroxymethylbilane. 4 Porphobilinogen + H2O <=> Hydroxymethylbilane + 4 Ammonia (R00084, EC 2.5.1.61). Catalysed by hydroxymethylbilane synthase: hemC (NFX46_02780), hemC (NFX46_15435).
  Hydroxymethylbilane <=> Uroporphyrinogen III. Hydroxymethylbilane <=> Uroporphyrinogen III + H2O (R03165, EC 4.2.1.75). Catalysed by uroporphyrinogen-III synthase: NFX46_35665; uroporphyrinogen III methyltransferase / synthase: NFX46_02785.
  Uroporphyrinogen III <=> Precorrin 2. 2 S-Adenosyl-L-methionine + Uroporphyrinogen III <=> 2 S-Adenosyl-L-homocysteine + Precorrin 2 (R03194, EC 2.1.1.107). Catalysed by uroporphyrin-III C-methyltransferase / precorrin-2 dehydrogenase / sirohydrochlorin ferrochelatase: cobA (NFX46_28275); uroporphyrinogen III methyltransferase / synthase: NFX46_02785.
  Precorrin 2 <=> Sirohydrochlorin. Precorrin 2 + NAD+ <=> Sirohydrochlorin + NADH + H+ (R03947, EC 1.3.1.76). Catalysed by uroporphyrin-III C-methyltransferase / precorrin-2 dehydrogenase / sirohydrochlorin ferrochelatase: cobA.
  3-Phospho-D-glycerate <=> 3-Phosphonooxypyruvate. 3-Phospho-D-glycerate + NAD+ <=> 3-Phosphonooxypyruvate + NADH + H+ (R01513, EC 1.1.1.95). Catalysed by D-3-phosphoglycerate dehydrogenase / 2-oxoglutarate reductase: serA (NFX46_07465).
  D-Fructose 6-phosphate <=> D-Erythrose 4-phosphate. D-Fructose 6-phosphate + Orthophosphate <=> Acetyl phosphate + D-Erythrose 4-phosphate + H2O (R00761, EC 4.1.2.22). Catalysed by xylulose-5-phosphate/fructose-6-phosphate phosphoketolase: NFX46_24240.
  D-Fructose 6-phosphate <=> D-Fructose 1,6-bisphosphate. Diphosphate + D-Fructose 6-phosphate <=> Orthophosphate + D-Fructose 1,6-bisphosphate (R00764, EC 2.7.1.90). Catalysed by ATP-dependent phosphofructokinase / diphosphate-dependent phosphofructokinase: NFX46_06970, NFX46_26365, NFX46_31390.
  D-Ribose 5-phosphate <=> 5-Phospho-alpha-D-ribose 1-diphosphate. ATP + D-Ribose 5-phosphate <=> AMP + 5-Phospho-alpha-D-ribose 1-diphosphate (R01049, EC 2.7.6.1). Catalysed by ribose-phosphate pyrophosphokinase: NFX46_14180, NFX46_36465.
  Hydrogen sulfide + O-Acetyl-L-serine <=> Acetate + L-Cysteine. O-Acetyl-L-serine + Hydrogen sulfide <=> L-Cysteine + Acetate (R00897, EC 2.5.1.47). Catalysed by cysteine synthase: NFX46_25145.
  L-Serine <=> 5,10-Methylenetetrahydromethanopterin. L-Serine + 5,6,7,8-Tetrahydromethanopterin <=> 5,10-Methylenetetrahydromethanopterin + Glycine + H2O (R09099, EC 2.1.2.1). Catalysed by glycine hydroxymethyltransferase: NFX46_04445, NFX46_06695, NFX46_07235.
  2-Phospho-D-glycerate <=> 3-Phospho-D-glycerate (R01518, EC 5.4.2.11). Catalysed by 2,3-bisphosphoglycerate-dependent phosphoglycerate mutase: NFX46_38165.
  alpha-D-Glucose 6-phosphate <=> beta-D-Fructose 6-phosphate (R02740, EC 5.3.1.9). Catalysed by glucose-6-phosphate isomerase: pgi.
  Homogentisate <=> 4-Maleylacetoacetate. Homogentisate + Oxygen <=> 4-Maleylacetoacetate (R02519, EC 1.13.11.5). Catalysed by homogentisate 1,2-dioxygenase: hmgA (NFX46_29140).
  Maleylpyruvate <=> 3-Fumarylpyruvate (R03868, EC 5.2.1.4). Catalysed by maleylpyruvate isomerase: NFX46_30450.
  4-Hydroxybenzoate <=> Phenol. 4-Hydroxybenzoate <=> Phenol + CO2 (R01238, EC 4.1.1.61). Catalysed by flavin prenyltransferase: NFX46_03025.
  3,4-Dihydroxybenzoate <=> 3-Carboxy-cis,cis-muconate. 3,4-Dihydroxybenzoate + Oxygen <=> 3-Carboxy-cis,cis-muconate (R01631, EC 1.13.11.3). Catalysed by protocatechuate 3,4-dioxygenase, alpha subunit: pcaG (NFX46_12350); protocatechuate 3,4-dioxygenase, beta subunit: pcaH (NFX46_12355).
  Formate <=> CO2. Formate + NAD+ <=> H+ + CO2 + NADH (R00519, EC 1.17.1.9). Catalysed by formate dehydrogenase subunit gamma: NFX46_28950.
  4-Hydroxybenzoate <=> 3,4-Dihydroxybenzoate. 4-Hydroxybenzoate + Oxygen + NADPH + H+ <=> 3,4-Dihydroxybenzoate + NADP+ + H2O (R01298, EC 1.14.13.2). Catalysed by p-hydroxybenzoate 3-monooxygenase: NFX46_26940, NFX46_36295.
  S-(Hydroxymethyl)glutathione <=> S-Formylglutathione. S-(Hydroxymethyl)glutathione + NAD+ <=> S-Formylglutathione + NADH + H+ (R06983, EC 1.1.1.284). Catalysed by S-(hydroxymethyl)glutathione dehydrogenase / alcohol dehydrogenase: NFX46_29090, NFX46_32320.
  3-Hydroxybenzaldehyde <=> 3-Hydroxybenzoate. 3-Hydroxybenzaldehyde + NAD+ + H2O <=> 3-Hydroxybenzoate + NADH + H+ (R07667, EC 1.2.1.28). Catalysed by benzaldehyde dehydrogenase (NAD): NFX46_13880, NFX46_19235.
  4-Hydroxybenzaldehyde <=> 4-Hydroxybenzoate. 4-Hydroxybenzaldehyde + NAD+ + H2O <=> 4-Hydroxybenzoate + NADH + H+ (R01293, EC 1.2.1.28). Catalysed by benzaldehyde dehydrogenase (NAD): NFX46_13880, NFX46_19235.
  D-Gluconic acid <=> 6-Phospho-D-gluconate. ATP + D-Gluconic acid <=> ADP + 6-Phospho-D-gluconate (R01737, EC 2.7.1.12). Catalysed by gluconokinase: NFX46_17880, NFX46_28935.
  L-Aspartate 4-semialdehyde <=> (2S,4S)-4-Hydroxy-2,3,4,5-tetrahydrodipicolinate. L-Aspartate 4-semialdehyde + Pyruvate <=> (2S,4S)-4-Hydroxy-2,3,4,5-tetrahydrodipicolinate + H2O (R10147, EC 4.3.3.7). Catalysed by 4-hydroxy-tetrahydrodipicolinate synthase: dapA (NFX46_08550), NFX46_30115, dapA (NFX46_30225).
  L-2,4-Diaminobutanoate <=> 1,3-Diaminopropane. L-2,4-Diaminobutanoate <=> 1,3-Diaminopropane + CO2 (R07650, EC 4.1.1.86). Catalysed by L-2,4-diaminobutyrate decarboxylase: desA.
  Ectoine <=> 5-Hydroxyectoine. Ectoine + 2-Oxoglutarate + Oxygen <=> 5-Hydroxyectoine + Succinate + CO2 (R08050, EC 1.14.11.55). Catalysed by ectoine hydroxylase: thpD (NFX46_29980).
  3-Hydroxypimeloyl-CoA <=> 3-Oxopimeloyl-CoA. 3-Hydroxypimeloyl-CoA + NAD+ <=> 3-Oxopimeloyl-CoA + NADH + H+ (R05305, EC 1.1.1.35). Catalysed by 3-hydroxyacyl-CoA dehydrogenase / enoyl-CoA hydratase / 3-hydroxybutyryl-CoA epimerase: NFX46_12535, NFX46_17000.
  3-Oxopimeloyl-CoA <=> Glutaryl-CoA. 3-Oxopimeloyl-CoA + CoA <=> Glutaryl-CoA + Acetyl-CoA (R05586, EC 2.3.1.16). Catalysed by acetyl-CoA acyltransferase: NFX46_09605, NFX46_27025.
  Xanthine <=> Urate. Xanthine + NAD+ + H2O <=> Urate + NADH + H+ (R02103, EC 1.17.1.4). Catalysed by xanthine dehydrogenase YagR molybdenum-binding subunit: NFX46_14750, NFX46_20710; xanthine dehydrogenase YagS FAD-binding subunit: NFX46_14755, NFX46_20715; xanthine dehydrogenase YagT iron-sulfur-binding subunit: NFX46_14760, NFX46_20720.
  Urate <=> 5-Hydroxyisourate. Urate + Oxygen + H2O <=> 5-Hydroxyisourate + Hydrogen peroxide (R02106, EC 1.7.3.3). Catalysed by urate oxidase: pucL (NFX46_10560).
  5-Hydroxyisourate <=> 5-Hydroxy-2-oxo-4-ureido-2,5-dihydro-1H-imidazole-5-carboxylate. 5-Hydroxyisourate + H2O <=> 5-Hydroxy-2-oxo-4-ureido-2,5-dihydro-1H-imidazole-5-carboxylate (R06601, EC 3.5.2.17). Catalysed by 5-hydroxyisourate hydrolase: uraH (NFX46_10555).
  5-Hydroxy-2-oxo-4-ureido-2,5-dihydro-1H-imidazole-5-carboxylate <=> (S)-Allantoin. 5-Hydroxy-2-oxo-4-ureido-2,5-dihydro-1H-imidazole-5-carboxylate <=> (S)-Allantoin + CO2 (R06604, EC 4.1.1.97). Catalysed by 2-oxo-4-hydroxy-4-carboxy-5-ureidoimidazoline decarboxylase: NFX46_04570, uraD (NFX46_10550).
  (S)-Allantoin <=> Allantoate. (S)-Allantoin + H2O <=> Allantoate (R02425, EC 3.5.2.5). Catalysed by allantoinase: allB (NFX46_10660).
  Allantoate <=> (S)-Ureidoglycolate + Urea. Allantoate + H2O <=> (S)-Ureidoglycolate + Urea (R02422, EC 3.5.3.4). Catalysed by allantoicase: alc (NFX46_10665).
  Urea <=> HCO3- + Ammonia. Urea + 2 H2O <=> HCO3- + 2 Ammonia (R13420, EC 3.5.1.5). Catalysed by urease subunit alpha: NFX46_07535, NFX46_26455; urease subunit beta: NFX46_26460; urease subunit gamma: NFX46_26465.
  Ammonia <=> L-Glutamine. ATP + L-Glutamate + Ammonia <=> ADP + Orthophosphate + L-Glutamine (R00253, EC 6.3.1.2). Catalysed by glutamine synthetase: NFX46_28570, glnA (NFX46_31770), NFX46_31825, glnA (NFX46_31945).
  1,3,7-Trimethyluric acid <=> 3,6,8-Trimethylallantoin. 1,3,7-Trimethyluric acid + Oxygen + 2 H2O <=> 3,6,8-Trimethylallantoin + CO2 + Hydrogen peroxide (R07981, EC 1.7.3.3). Catalysed by urate oxidase: pucL.
  Acrylic acid <=> Acrylamide. Acrylic acid + Ammonia <=> Acrylamide + H2O (R05551, EC 3.5.1.4). Catalysed by amidase: NFX46_03355, NFX46_13590, NFX46_13800, NFX46_23495.
  O-Succinyl-L-homoserine + Hydrogen sulfide <=> L-Homocysteine + Succinate (R01288, EC 2.5.1.48). Catalysed by cystathionine gamma-synthase: NFX46_04980.
  Anthranilate <=> Anthraniloyl-CoA. ATP + Anthranilate + CoA <=> AMP + Diphosphate + Anthraniloyl-CoA (R00982, EC 6.2.1.32). Catalysed by 2-aminobenzoate-CoA ligase: NFX46_09445.
  Anthraniloyl-CoA <=> 2-Amino-5-oxocyclohex-1-enecarbonyl-CoA. Anthraniloyl-CoA + Oxygen + 2 NADH + 2 H+ <=> 2-Amino-5-oxocyclohex-1-enecarbonyl-CoA + H2O + 2 NAD+ (R03998, EC 1.14.13.40). Catalysed by anthraniloyl-CoA monooxygenase: NFX46_09435.
  Anthraniloyl-CoA <=> 2-Amino-5-oxocyclohex-1-enecarbonyl-CoA. Anthraniloyl-CoA + Oxygen + 2 NADPH + 2 H+ <=> 2-Amino-5-oxocyclohex-1-enecarbonyl-CoA + H2O + 2 NADP+ (R03999, EC 1.14.13.40). Catalysed by anthraniloyl-CoA monooxygenase: NFX46_09435.
  Thiosulfate <=> Sulfite. Thiosulfate + Cyanide ion <=> Sulfite + Thiocyanate (R01931, EC 2.8.1.1). Catalysed by thiosulfate/3-mercaptopyruvate sulfurtransferase: NFX46_09090, NFX46_38340.
  Parapyruvate <=> Pyruvate. Parapyruvate <=> 2 Pyruvate (R00008, EC 4.1.3.17). Catalysed by 4-hydroxy-4-methyl-2-oxoglutarate aldolase: NFX46_13010.
  D-Glucose 1-phosphate <=> UDP-glucose. UTP + D-Glucose 1-phosphate <=> Diphosphate + UDP-glucose (R00289, EC 2.7.7.9). Catalysed by UTP--glucose-1-phosphate uridylyltransferase: galU (NFX46_26980), galU (NFX46_36900).
  UDP-glucose <=> UDP-glucuronate. UDP-glucose + H2O + 2 NAD+ <=> UDP-glucuronate + 2 NADH + 2 H+ (R00286, EC 1.1.1.22). Catalysed by UDPglucose 6-dehydrogenase: NFX46_36085.
  4-Carboxy-4-hydroxy-2-oxoadipate <=> Pyruvate + Oxaloacetate. 4-Carboxy-4-hydroxy-2-oxoadipate <=> Oxaloacetate + Pyruvate (R00350, EC 4.1.3.17). Catalysed by 4-hydroxy-4-methyl-2-oxoglutarate aldolase: NFX46_13010.
  O-Phospho-L-serine <=> L-Serine. O-Phospho-L-serine + H2O <=> L-Serine + Orthophosphate (R00582, EC 3.1.3.3). Catalysed by phosphoserine phosphatase: serB (NFX46_29660), NFX46_39725.
  (R)-Lactate <=> Pyruvate. (R)-Lactate + NAD+ <=> Pyruvate + NADH + H+ (R00704, EC 1.1.1.28). Catalysed by D-lactate dehydrogenase: NFX46_31385.
  Ethanol <=> Acetaldehyde. Ethanol + NADP+ <=> Acetaldehyde + NADPH + H+ (R00746, EC 1.1.1.2). Catalysed by alcohol dehydrogenase (NADP+): NFX46_04940.
  Ethanol <=> Acetaldehyde. Ethanol + NAD+ <=> Acetaldehyde + NADH + H+ (R00754, EC 1.1.1.1). Catalysed by S-(hydroxymethyl)glutathione dehydrogenase / alcohol dehydrogenase: NFX46_29090, NFX46_32320; alcohol dehydrogenase, propanol-preferring: adhP (NFX46_23030).
  D-Fructose 1-phosphate <=> Glycerone phosphate. D-Fructose 1-phosphate <=> Glycerone phosphate + D-Glyceraldehyde (R02568, EC 4.1.2.13). Catalysed by fructose-bisphosphate aldolase, class II: fbaA, NFX46_25205.
  alpha-D-Glucose <=> beta-D-Glucose (R01602, EC 5.1.3.3). Catalysed by aldose 1-epimerase: NFX46_01235, NFX46_32755.
  beta-D-Glucose <=> beta-D-Glucose 6-phosphate. ATP + beta-D-Glucose <=> ADP + beta-D-Glucose 6-phosphate (R01600, EC 2.7.1.2). Catalysed by glucokinase: NFX46_10735, NFX46_25295, NFX46_31425, NFX46_37900.
